AGORA2 Escherichia coli KTE191: Bile acid metabolism
Organism: Escherichia coli KTE191
6 reactions and 2 genes.

reaction | equation | compartment | EC | gene rule | PMID
7AHSDH: 7-alpha-hydroxysteroid dehydrogenase | Cholate + NAD+ <-> 3alpha,12alpha-Dihydroxy-7-oxo-5beta-cholanate + H+ + NADH | cytosol | - | - | -
7AHSDHepp: 7-alpha hydroxysteroid dehydrogenase, NAD+ dependent, cholate specific, periplasmatic | Cholate [periplasm] + NAD+ [cytosol] <-> 3alpha,12alpha-Dihydroxy-7-oxo-5beta-cholanate [periplasm] + H+ [cytosol] + NADH [cytosol] | several | - | - | -
CDCA7aHSDHepp: 7-alpha hydroxysteroid dehydrogenase, NAD+ dependent, chenodeoxycholate specific, periplasmatic | chenodeoxycholate [periplasm] + NAD+ [cytosol] <-> 7-Dehydrochenodeoxycholate [periplasm] + H+ [cytosol] + NADH [cytosol] | several | - | - | -
GDCABSHepp: Glycodeoxycholate hydrolysis by bile salt hydrolase (EC 3.5.1.24), periplasmatic | Glycodeoxycholic Acid + H2O -> deoxycholic acid + Glycine + H+ | periplasm | - | - | -
HC01459OR: rxn03289 | 3alpha,7alpha,12alpha,24-Tetrahydroxy-5beta-cholestanoyl-CoA + NAD+ <-> 3alpha,7alpha,12alpha-trihydroxy-24-oxo-5beta-cholestan-26-oyl-CoA(4-) + H+ + NADH | cytosol | - | A13S_RS01950 or A13S_RS09860 | -
TDCABSHepp: Taurodeoxycholate hydrolysis by bile salt hydrolase (EC 3.5.1.24), periplasmatic | H2O + Taurodeoxycholic acid -> deoxycholic acid + Taurine | periplasm | - | - | -

Genes: A13S_RS01950, A13S_RS09860